AGORA2 Staphylococcus aureus M0892: genome-scale metabolic model of Staphylococcus aureus M0892 (version 2.01)
AGORA2 reconstructs the metabolism of human-associated microbes: drafts from KBase/ModelSEED refined with the DEMETER pipeline (Heinken et al. 2023, PMID 36658342).

The model has 1405 reactions, 1169 metabolites and 828 genes. Metabolites by compartment: cytosol 1003, extracellular space 166.

Subsystems (reactions, genes):
- Transport, extracellular: 190, 147
- Exchange/demand reaction: 183, 112
- Glycerophospholipid metabolism: 160, 22
- Fatty acid synthesis: 124, 11
- Cell wall biosynthesis: 74, 32
- Nucleotide interconversion: 67, 30
- Valine, leucine, and isoleucine metabolism: 33, 26
- Glycolysis/gluconeogenesis: 33, 33
- Ubiquinone and other terpenoid-quinone biosynthesis: 24, 12
- Arginine and proline metabolism: 24, 25
- Folate metabolism: 24, 18
- Pyrimidine synthesis: 23, 14
- Pyruvate metabolism: 22, 27
- Glycine, serine, alanine, and threonine metabolism: 22, 23
- Citric acid cycle: 21, 21
- Pentose phosphate pathway: 20, 19
- Methionine and cysteine metabolism: 19, 20
- Peptide metabolism: 18, 3
- Histidine metabolism: 17, 16
- Vitamin B2 metabolism: 14, 13
- Aminosugar metabolism: 13, 16
- Reactions with no subsystem: 13, 19
- Thiamine metabolism: 12, 9
- Vitamin B12 metabolism: 11, 3
- CoA synthesis: 11, 10
- Purine synthesis: 11, 12
- Phenylalanine metabolism: 11, 11
- Purine catabolism: 10, 9
- Heme synthesis: 10, 10
- Pyrimidine catabolism: 10, 4
- NAD metabolism: 10, 8
- Galactose metabolism: 9, 6
- Tryptophan metabolism: 9, 14
- Fatty acid oxidation: 9, 8
- Lysine metabolism: 8, 8
- Alanine and aspartate metabolism: 8, 8
- Terpenoid backbone biosynthesis: 8, 5
- Drug metabolism: 7, 5
- Glutamate metabolism: 7, 10
- Glyoxylate and dicarboxylate metabolism: 7, 9
- Glutathione metabolism: 6, 4
- Urea cycle: 6, 7
- Cholesterol metabolism: 6, 5
- Fructose and mannose metabolism: 6, 6
- Propanoate metabolism: 5, 7
- Butanoate metabolism: 5, 6
- Squalene and cholesterol synthesis: 5, 5
- Starch and sucrose metabolism: 5, 3
- Unassigned: 5, 4
- Beta-alanine metabolism: 4, 3
- Nucleotide salvage pathway: 4, 4
- Biotin metabolism: 4, 5
- Pentose and glucuronate interconversions: 3, 3
- Naphthalene degradation: 3, 1
- Inositol phosphate metabolism: 3, 1
- Tyrosine metabolism: 3, 4
- ROS detoxification: 3, 8
- Polycyclic aromatic hydrocarbon degradation: 2, 1
- Vitamin B6 metabolism: 2, 3
- Aminobenzoate degradation: 2, 2
- Methane metabolism: 2, 2
- Oxidative phosphorylation: 2, 5
- tRNA Charging: 2, 2
- Nitrogen metabolism: 2, 1
- Sulfur metabolism: 2, 4
- Benzoate degradation: 1, 1
- Tetrahydrobiopterin metabolism: 1, 1
- Miscellaneous: 1, 0
- Selenoamino acid metabolism: 1, 1
- Biosynthesis of siderophore group nonribosomal peptides: 1, 1
- Lipoate metabolism: 1, 2
- Others: 1, 1